Bile acid metabolism in Campylobacter coli 67 8
Subsystem of AGORA2 Campylobacter coli 67 8, a genome-scale metabolic model of Campylobacter coli 67 8, version 2.01. It holds 3 reactions and 1 gene.

1. 7alpha,12alpha-dihydroxy-3-oxochol-4-enoate hydro-lyase (DHOCEHL)
   7alpha,12alpha-Dihydroxy-3-oxochol-4-enoate <=> H2O + 12alpha-Hydroxy-3-oxochola-4,6-dienoate  (cytosol)
   Genes: WP_002809723.1

2. Glycodeoxycholate hydrolysis by bile salt hydrolase (EC 3.5.1.24), periplasmatic (GDCABSHepp)
   Glycodeoxycholic Acid + H2O => deoxycholic acid + Glycine + H+  (periplasm)

3. Taurodeoxycholate hydrolysis by bile salt hydrolase (EC 3.5.1.24), periplasmatic (TDCABSHepp)
   H2O + Taurodeoxycholic acid => deoxycholic acid + Taurine  (periplasm)